NP_bin_67_pep (JianfengLiu1/Biohydrogen_GEMs_iMeta): Glycolysis / Gluconeogenesis
Organism: an organism or community that the file does not name
21 reactions and 17 genes.
The model file names no subsystems; reactions are grouped by the subsystem or pathway that their identifiers have in BiGG, VMH, KEGG or MetaCyc, so a group may be only a fragment of its pathway.

1. Alcohol dehydrogenase (ethanol, NADP) (ALCD2y), EC 1.1.1.1, 1.1.1.184, 1.1.1.2, 1.1.1.21, 1.1.1.71
   Ethanol + NADP+ <=> Acetaldehyde + H+ + NADPH  (cytosol)
   Genes: NP_bin_67_GM001770

2. Enolase (ENO), EC 4.2.1.11
   D-Glycerate 2-phosphate <=> H2O + Phosphoenolpyruvate  (cytosol)

3. Aldose 1-epimerase (glucose) (GALM1)
   D-Glucose (glc__bD_c) <=> D-Glucose (glc__D_c)  (cytosol)

4. GalMr_2
   Alpha D-glucose <=> D-Glucose  (cytosol)

5. Hexokinase (D-glucose:ATP) (HEX1), EC 2.7.1.1, 2.7.1.2
   ATP + D-Glucose => ADP + D-Glucose 6-phosphate + H+  (cytosol)
   Genes: NP_bin_67_GM000925 or NP_bin_67_GM000995

6. Glucose-6-phosphate isomerase (PGI), EC 5.3.1.9
   D-Glucose 6-phosphate <=> D-Fructose 6-phosphate  (cytosol)
   Genes: NP_bin_67_GM001284

7. Fructose 6-phosphate aldolase (F6PA), EC 4.1.2
   D-Fructose 6-phosphate <=> Dihydroxyacetone + Glyceraldehyde 3-phosphate  (cytosol)

8. Fructose-bisphosphate aldolase (FBA), EC 4.1.2.13
   D-Fructose 1,6-bisphosphate <=> Dihydroxyacetone phosphate + Glyceraldehyde 3-phosphate  (cytosol)
   Genes: NP_bin_67_GM000138

9. Triose-phosphate isomerase (TPI), EC 5.3.1.1
   Dihydroxyacetone phosphate <=> Glyceraldehyde 3-phosphate  (cytosol)
   Genes: NP_bin_67_GM000117

10. Phosphofructokinase (PFK), EC 2.7.1.11
   ATP + D-Fructose 6-phosphate => ADP + D-Fructose 1,6-bisphosphate + H+  (cytosol)
   Genes: NP_bin_67_GM000137 or NP_bin_67_GM001626

11. Glucose-6-phosphateisomerase,glycosome (PGI1c)
   Alpha-D-glucose 6 phosphate <=> D-Fructose 6-phosphate  (cytosol)
   Genes: NP_bin_67_GM001284

12. Glycine-cleavage complex (GCCc), EC 1.8.1.4
   Dihydrolipolprotein H2S2X + NAD+ => H+ + Lipoylprotein S2X + NADH  (cytosol)
   Genes: NP_bin_67_GM000801

13. Glucose-1-phosphate adenylyltransferase (GLGC), EC 2.7.7.27
   ATP + D-Glucose 1-phosphate + H+ => ADPglucose + Diphosphate  (cytosol)
   Genes: NP_bin_67_GM000808 or NP_bin_67_GM000809

14. Glucokinase (GLUK_syn)
   ATP + D-Glucose => ADP + Beta D glucose 6 phosphate + H+  (cytosol)

15. Phosphoenolpyruvate carboxykinase (GTP) (PEPCK_re), EC 4.1.1.32
   GTP + Oxaloacetate => CO2 + GDP + Phosphoenolpyruvate  (cytosol)
   Genes: NP_bin_67_GM001139

16. Phosphoglucomutase (PGCM), EC 5.4.2.2, 5.4.2.5
   D-Glucose 1-phosphate <=> Alpha-D-glucose 6 phosphate  (cytosol)
   Genes: NP_bin_67_GM000453

17. Phosphoglycerate mutase (PGM), EC 5.4.2.1, 5.4.2.11, 5.4.2.12
   D-Glycerate 2-phosphate <=> 3-Phospho-D-glycerate  (cytosol)
   Genes: NP_bin_67_GM000055 or NP_bin_67_GM000109

18. Phosphoglycerate kinase (PGK), EC 2.7.2.3
   3-Phospho-D-glycerate + ATP <=> 3-Phospho-D-glyceroyl phosphate + ADP  (cytosol)
   Genes: NP_bin_67_GM000117

19. Pyruvate-ferredoxin oxidoreductase (POR_syn), EC 1.2.7.1, 1.2.7.11
   CoA + 2 Oxidized ferredoxin + Pyruvate => Acetyl-CoA + CO2 + 2 Reduced ferredoxin + H+  (cytosol)
   Genes: NP_bin_67_GM000636

20. 1,4-alpha-glucan branching enzyme (glycogen -> bglycogen) (GLBRAN2), EC 2.4.1.18
   Glycogen C6H10O5 => Branching glycogen  (cytosol)
   Genes: NP_bin_67_GM001267

21. Glycogen debranching enzyme (bglycogen -> glycogen) (GLDBRAN2), EC 2.4.1.18
   Branching glycogen => Glycogen C6H10O5  (cytosol)

Genes: NP_bin_67_GM001770, NP_bin_67_GM000138, NP_bin_67_GM000801, NP_bin_67_GM001267, NP_bin_67_GM000808, NP_bin_67_GM000809, NP_bin_67_GM000925, NP_bin_67_GM000995, NP_bin_67_GM001139, NP_bin_67_GM000137, NP_bin_67_GM001626, NP_bin_67_GM000453, NP_bin_67_GM001284, NP_bin_67_GM000117, NP_bin_67_GM000055, NP_bin_67_GM000109, NP_bin_67_GM000636